Glycolysis / Gluconeogenesis in an organism or community that the file does not name
Subsystem of ModelinRefCondition_sl2a6o_c (bgoli/cbmpy-dev), a genome-scale metabolic model of an organism or community that the file does not name. It holds 22 reactions.
The model file names no subsystems; reactions are grouped by the subsystem or pathway that their identifiers have in BiGG, VMH, KEGG or MetaCyc, so a group may be only a fragment of its pathway.

reaction | equation | compartment | EC | gene rule | PMID
Glucokinase | ATP + D-Glucose -> ADP + H+ + D-Glucose 6-phosphate | cytosol | - | - | -
enolase | D-Glycerate 2-phosphate <-> H2O + Phosphoenolpyruvate | cytosol | 4.2.1.11 | - | -
pyruvate kinase | ADP + H+ + Phosphoenolpyruvate -> ATP + Pyruvate | cytosol | 2.7.1.40 | - | -
pyruvate dehydrogenase | NAD+ + CoA + Pyruvate -> NADH + CO2 + Acetyl-CoA | cytosol | 1.2.1, 1.2.1.51, 1.2.4.1 | - | -
phosphoenolpyruvate synthase | ATP + H2O + Pyruvate -> 2 H+ + Phosphate + AMP + Phosphoenolpyruvate | cytosol | 2.7.9.2 | - | -
Pyruvate-ferredoxin oxidoreductase | CoA + Pyruvate + 2 Oxidized ferredoxin -> H+ + CO2 + Acetyl-CoA + 2 Reduced ferredoxin | cytosol | 1.2.7.1, 1.2.7.11 | - | -
phosphoglycerate mutase | D-Glycerate 2-phosphate <-> 3-Phospho-D-glycerate | cytosol | 5.4.2.1, 5.4.2.11, 5.4.2.12 | - | -
phosphoglycerate kinase | ATP + 3-Phospho-D-glycerate <-> ADP + 3-Phospho-D-glyceroyl phosphate | cytosol | 2.7.2.3 | - | -
glyceraldehyde-3-phosphate dehydrogenase (NAD(P)+) (phosphorylating) | H+ + NADPH + 3-Phospho-D-glyceroyl phosphate -> NADP+ + Phosphate + Glyceraldehyde 3-phosphate | cytosol | 1.2.1.13, 1.2.1.59 | - | -
triose-phosphate isomerase | Dihydroxyacetone phosphate <-> Glyceraldehyde 3-phosphate | cytosol | 5.3.1.1 | - | -
fructose-bisphosphate aldolase | D-Fructose 1,6-bisphosphate <-> Glyceraldehyde 3-phosphate + Dihydroxyacetone phosphate | cytosol | 4.1.2.13 | - | -
Diphosphoglyceromutase | 3-Phospho-D-glyceroyl phosphate <-> H+ + 2,3-Disphospho-D-glycerate | cytosol | 5.4.2.4 | - | -
hexokinase (D-glucose_ATP) | ATP + D-Glucose -> ADP + D-Glucose 6-phosphate + H+ | cytosol | 2.7.1.1, 2.7.1.2 | - | -
Glucose-6-phosphate isomerase | D-Glucose 6-phosphate <-> D-Fructose 6-phosphate | cytosol | 5.3.1.9 | - | -
Phosphofructokinase | ATP + D-Fructose 6-phosphate -> ADP + H+ + D-Fructose 1,6-bisphosphate | cytosol | 2.7.1.11 | - | -
fructose-bisphosphatase | H2O + D-Fructose 1,6-bisphosphate -> Phosphate + D-Fructose 6-phosphate | cytosol | 3.1.3.11 | - | -
alcohol dehydrogenase (ethanol, NADP) | NADP+ + Ethanol <-> H+ + NADPH + Acetaldehyde | cytosol | 1.1.1.1, 1.1.1.184, 1.1.1.2 | - | -
glycogen phosphorylase | Phosphate + Glycogen -> D-Glucose 1-phosphate | cytosol | - | - | -
glucose-1-phosphate adenylyltransferase | ATP + H+ + D-Glucose 1-phosphate -> Diphosphate + ADPglucose | cytosol | 2.7.7.27 | - | -
glycogen synthase (ADPGlc) | ADPglucose -> ADP + H+ + Glycogen | cytosol | 2.4.1.21 | - | -
1,4-alpha-glucan branching enzyme (glycogen -> bglycogen) | Glycogen -> branching glycogen | cytosol | 2.4.1.18 | - | -
glycogen phosphorylase | Phosphate + branching glycogen -> D-Glucose 1-phosphate | cytosol | 2.4.1.1 | - | -